485.9947 (emmamglass/PATHGENN): Carotenoid biosynthesis
Organism: Neisseria gonorrhoeae
5 reactions and 3 genes.
The model file names no subsystems; reactions are grouped by the subsystem or pathway that their identifiers have in BiGG, VMH, KEGG or MetaCyc, so a group may be only a fragment of its pathway.
Identifiers like azo:azo1883 are KEGG genes, often of other species, which seem to stand in for this genome's matching genes.

reaction | equation | compartment | EC | gene rule | PMID
rxn27520_c: Prephytoene-Diphosphate Synthase | 2 Geranylgeranyl diphosphate → PPi + H+ + Prephytoene diphosphate | cytosol | 2.5.1.32, 2.5.1.99 | azo:azo1883 or ngo:NGO0830 | -
rxn28890_c: Prephytoene-Diphosphate Synthase | Prephytoene diphosphate ⇌ 15-cis-Phytoene + PPi + H+ | cytosol | 2.5.1.32 | azo:azo1883 or ngo:NGO0830 | -
rxn16496_c: 15-cis-phytoene:plastoquinone oxidoreductase | 15-cis-Phytoene + Plastoquinone ⇌ (15Z,9'Z)-di-cis-phytofluene + Plastoquinol | cytosol | 1.3.5.5 | sva:SVA_2656 | -
rxn16497_c: 15,9'-dicis-phytofluene:plastoquinone oxidoreductase | Plastoquinone + (15Z,9'Z)-di-cis-phytofluene ⇌ Plastoquinol + (6E,10Z,12E,14E,16Z,18E,20E,22Z,26E)-2,6,10,14,19,23,27,31-octamethyldotriaconta-2,6,10,12,14,16,18,20,22,26,30-undecaene | cytosol | 1.3.5.5 | sva:SVA_2656 | -
rxn28382_c: PSase | Prephytoene diphosphate ⇌ Phytoene + PPi + H+ | cytosol | 2.5.1.32 | azo:azo1883 or ngo:NGO0830 | -